KBase model GCF_000024965.1: Cofactor and Prosthetic Group Biosynthesis
Organism: Xylanimonas cellulosilytica DSM 15894
4 reactions and 8 genes.
The model file names no subsystems; reactions are grouped by the subsystem or pathway that their identifiers have in BiGG, VMH, KEGG or MetaCyc, so a group may be only a fragment of its pathway.

- NADH + H+ + 2-C-methyl-D-erythritol2-4-cyclodiphosphate => H2O + NAD + 1-Hydroxy-2-methyl-2-butenyl 4-diphosphate in the cytosol. 2C-methyl-D-erythritol 2,4 cyclodiphosphate dehydratase, encoded by XCEL_RS06035.
- ATP + L-Tyrosine + L-Cysteine + 1-deoxy-D-xylulose5-phosphate => H2O + CO2 + PPi + AMP + L-Alanine + 2 H+ + 4-Methyl-5--2-phosphoethyl-thiazole + 4-Hydroxy-benzylalcohol in the cytosol. thiazole phosphate synthesis, encoded by XCEL_RS07310 and XCEL_RS09110 and XCEL_RS07315 and XCEL_RS01755 and XCEL_RS15660 and XCEL_RS07320 and XCEL_RS12130.
- H2O + NAD + AIR => NADH + 2 Formate + 4 H+ + 4-Amino-5-phosphomethyl-2-methylpyrimidine in the cytosol. 4-amino-2-methyl-5-phosphomethylpyrimidine synthetase, no gene assigned.
- S-Adenosyl-L-methionine + 2-Demethylmenaquinone 8 => S-Adenosyl-homocysteine + H+ + Menaquinone 8 in the cytosol. S-adenosylmethione:2-demethylmenaquinone methyltransferase, no gene assigned.

Genes: XCEL_RS06035, XCEL_RS07310, XCEL_RS09110, XCEL_RS07315, XCEL_RS01755, XCEL_RS15660, XCEL_RS07320, XCEL_RS12130